One subsystem of Path2Models BMID000000142352, a genome-scale metabolic model of Pseudomonas sp. UW4: 2 reactions and 1 gene.
The model assigns no subsystems; reactions are grouped by the KEGG pathway of their KEGG reaction, so a group may be only a fragment of its pathway. Arrows are two-way because the pipeline did not curate directions.

reaction | equation | compartment | EC | gene rule | PMID
3alpha,7alpha-dihydroxy-5beta-cholestanoyl-CoA 25-epimerase | (25R)-3alpha,7alpha-dihydroxy-5beta-cholestan-26-oyl-CoA(4-) <=> (25S)-3α,7α-dihydroxy-5β-cholestanoyl-CoA | intracellular | 5.1.99.4 | PputUW4_02069 | -
3alpha,7alpha,12alpha-trihydroxy-5beta-cholestan-26-oyl-CoA 25-epimerase | (25R)-3alpha,7alpha,12alpha-trihydroxy-5beta-cholestan-26-oyl-CoA(4-) <=> (25S)-3α,7α,12α-trihydroxy-5β-cholestanoyl-CoA | intracellular | 5.1.99.4 | PputUW4_02069 | -

Subsystem: Primary bile acid biosynthesis